One subsystem of ARA (lmarmiesse/TIMViz), a genome-scale metabolic model of Arabidopsis thaliana: 3 reactions and 2 genes.

- UDP-D-glucuronate + 1-4-beta-Xylan -> UDP + Glucuronoxylans in the cytosol. RXN-9094, no gene assigned.
- 1-4-beta-Xylan + UDP-L-arabinose -> UDP + AX in the cytosol. RXN-9093, no gene assigned.
- 1-4-beta-Xylan + UDP-α-D-xylose -> UDP + 1-4-beta-Xylan in the cytosol. RXN-9104 (EC 2.4.2.24), encoded by IRX9 or IRX14.

Subsystem: xylan biosynthesis